De Novo Triacylglycerol Biosynthesis TG(10:0/14:0/15:0) (SMP0104825, PW105866)

Organism: Rattus norvegicus
Category: Metabolic

Summary:
A triglyceride (TG, triacylglycerol, TAG, or triacylglyceride) is an ester derived from glycerol and three fatty acids. Triglycerides are the main constituents of body fat in humans and other animals, as well as vegetable fat. They are also present in the blood to enable the bidirectional transference of adipose fat and blood glucose from the liver, and are a major component of human skin oils (Wikipedia). De novo biosynthesis of triglycerides is also known as the phosphatidic acid pathway, and it is mainly associated with the liver and adipose tissue. All membrane-localized enzymes are coloured dark green in the image. First, dihydroxyacetone phosphate (or glycerone phosphate) from glycolysis is used by the cytosolic enzyme glycerol-3-phosphate dehydrogenase [NAD(+)] to synthesize sn-glycerol 3-phosphate. Second, the mitochondrial outer membrane enzyme glycerol-3-phosphate acyltransferase esterifies an acyl-group to the sn-1 position of sn-glycerol 3-phosphate to form 1-acyl-sn-glycerol 3-phosphate (lysophosphatidic acid or LPA). The next three steps are localized to the endoplasmic reticulum membrane. The enzyme 1-acyl-sn-glycerol-3-phosphate acyltransferase converts LPA into phosphatidic acid (1,2-diacyl-sn-glycerol 3-phosphate) by esterifying an acyl-group to the sn-2 position of the glycerol backbone. Next, magnesium-dependent phosphatidate phosphatase catalyzes the conversion of phosphatidic acid into diacylglycerol. Last, the enzyme diacylglycerol O-acyltransferase synthesizes triacylglycerol from diacylglycerol and a fatty acyl-CoA.

Proteins:
Glycerol-3-phosphate dehydrogenase [NAD(+)] (Gpd1l, D3ZAP9); Glycerol-3-phosphate acyltransferase 2, mitochondrial (Gpat2, D3ZI76); 1-acylglycerol-3-phosphate O-acyltransferase 1; Lipin 2; Diacylglycerol O-acyltransferase 1 (Dgat1, Q9ERM3)

Metabolites:
Coenzyme A; DG(10:0/14:0/0:0); Decanoyl-CoA; Dihydroxyacetone phosphate; Glycerol 3-phosphate; Hydrogen Ion; LPA(10:0/0:0); NAD; NADH; PA(10:0/14:0); Pentadecanoyl-CoA; Phosphate; TG(10:0/14:0/15:0); Tetradecanoyl-CoA; Water

Steps:
1. NADH + Dihydroxyacetone phosphate + Hydrogen Ion => NAD + Glycerol 3-phosphate; enzyme: Glycerol-3-phosphate dehydrogenase [NAD(+)], cytoplasmic (Gpd1l)
2. Decanoyl-CoA + Glycerol 3-phosphate => Coenzyme A + LPA(10:0/0:0); enzyme: Glycerol-3-phosphate acyltransferase 2, mitochondrial (Gpat2)
3. Transport: LPA(10:0/0:0) [Mitochondrial Outer Membrane] => LPA(10:0/0:0) [Endoplasmic Reticulum Membrane]
4. LPA(10:0/0:0) + Tetradecanoyl-CoA => Coenzyme A + PA(10:0/14:0); enzyme: 1-acylglycerol-3-phosphate O-acyltransferase 1
5. PA(10:0/14:0) + Water => DG(10:0/14:0/0:0) + Phosphate; enzyme: Lipin 2
6. DG(10:0/14:0/0:0) + Pentadecanoyl-CoA => Coenzyme A + TG(10:0/14:0/15:0); enzyme: Diacylglycerol O-acyltransferase (Dgat1)

Linked pathways:
Glycolysis via Dihydroxyacetone phosphate